Glutamine/Glutamate/Aspartate/Asparagine Biosynthesis in an organism or community that the file does not name
Subsystem of 2016_01_11_model (marichards/methanococcus), a genome-scale metabolic model of an organism or community that the file does not name. It holds 3 reactions and 5 genes.

1. L-Glutamate:ammonia ligase (ADP-forming) (rxn00187[c0]), EC 6.3.1.2
   ATP + NH3 + L-Glutamate → H+ + Phosphate + ADP + L-Glutamine  (cytosol)
   Genes: mmp1206
   KEGG R00253

2. L-Glutamate:NADP+ oxidoreductase (transaminating) (rxn00085[c0]), EC 1.4.1.13
   NADP + 2 L-Glutamate ⇌ H+ + NADPH + L-Glutamine + 2-Oxoglutarate  (cytosol)
   Genes: mmp0082 and mmp0081 and mmp0080
   KEGG R00114

3. L-aspartate:L-glutamine amido-ligase (AMP-forming) (rxn00416[c0]), EC 6.3.5.4
   H2O + ATP + L-Aspartate + L-Glutamine → PPi + L-Glutamate + AMP + L-Asparagine  (cytosol)
   Genes: mmp0918
   KEGG R00578

Genes: mmp1206, mmp0082, mmp0081, mmp0080, mmp0918